Valine, leucine and isoleucine biosynthesis - Halobacterium salinarum NRC-34001
KEGG pathway hanr00290
Organism: Halobacterium salinarum NRC-34001 (Prokaryotes > Archaea > Methanobacteriota > Halobacterium)
Derived from the reference map by orthology, which does not show that the pathway is active here.
Class: Metabolism > Amino acid metabolism

[Reactions]
- 3-Methyl-2-oxobutanoic acid => L-Valine. L-Valine + 2-Oxoglutarate <=> 3-Methyl-2-oxobutanoic acid + L-Glutamate (R01214, EC 2.6.1.42). Catalysed by branched-chain amino acid aminotransferase: LJ422_01640, LJ422_08530.
- (S)-3-Methyl-2-oxopentanoic acid => L-Isoleucine. L-Isoleucine + 2-Oxoglutarate <=> (S)-3-Methyl-2-oxopentanoic acid + L-Glutamate (R02199, EC 2.6.1.42). Catalysed by branched-chain amino acid aminotransferase: LJ422_01640, LJ422_08530.
- L-Threonine => 2-Oxobutanoate. L-Threonine <=> 2-Oxobutanoate + Ammonia (R00996, EC 4.3.1.19). Catalysed by threonine dehydratase: ilvA (LJ422_08440).
- L-Leucine <=> 4-Methyl-2-oxopentanoate. L-Leucine + 2-Oxoglutarate <=> 4-Methyl-2-oxopentanoate + L-Glutamate (R01090, EC 2.6.1.42). Catalysed by branched-chain amino acid aminotransferase: LJ422_01640, LJ422_08530.
